Cardiolipin Biosynthesis CL(8:0/19:0/i-19:0/22:0) (SMP0327805)

Organism: Mus musculus
Category: Metabolite Pathway / Metabolic

Reactions among these elements
1. Dihydroxyacetone phosphate + NADH => Glycerol 3-phosphate + NAD; enzyme: Glycerol-3-phosphate dehydrogenase [NAD(+)], cytoplasmic (Gpd1)
2. Octanoyl-CoA + Glycerol 3-phosphate => Coenzyme A + LysoPA(8:0/0:0); enzyme: Glycerol-3-phosphate acyltransferase (Gpam)
3. LysoPA(8:0/0:0) + Nonadecanoyl-CoA => Coenzyme A + PA(8:0/19:0); enzyme: 1-Acyl-sn-glycerol-3-phosphate acyltransferase epsilon

Proteins
Glycerol-3-phosphate dehydrogenase [NAD(+)], cytoplasmic (Gpd1, P13707); Glycerol-3-phosphate dehydrogenase [NAD(+)], cytoplasmic (Gpd1, Q5DTS5); 1-Acyl-sn-glycerol-3-phosphate acyltransferase epsilon (Agpat5, Q9D1E8); 1-acyl-sn-glycerol-3-phosphate acyltransferase epsilon (Agpat5, Q8CGN6); Phosphatidate cytidylyltransferase 2 (Cds2, Q99L43); Phosphatidate cytidylyltransferase 2 (Cds2, Q6NSU1); CDP-diacylglycerol--glycerol-3-phosphate 3-phosphatidyltransferase, mitochondrial (Pgs1, Q8BHF7); CDP-diacylglycerol--glycerol-3-phosphate 3-phosphatidyltransferase, mitochondrial (Pgs1, Q8R4R7); Phosphatidylglycerophosphatase and protein-tyrosine phosphatase 1 (Ptpmt1, Q66GT5); Phosphatidylglycerophosphatase and protein-tyrosine phosphatase 1 (Ptpmt1, Q9D622); Glycerol-3-phosphate acyltransferase; Cardiolipin synthase

Genes in the diagram
Gpam, Crls1

Metabolites
Coenzyme A; Cytidine monophosphate; Cytidine triphosphate; Dihydroxyacetone phosphate; Glycerol 3-phosphate; Hydrogen Ion; LysoPA(8:0/0:0); NAD; NADH; Nonadecanoyl-CoA; Octanoyl-CoA; PA(8:0/19:0); PG(16:0/16:0); Phosphate; Pyrophosphate; Water

Summary
Cardiolipin (CL) is an important component of the inner mitochondrial membrane where it constitutes about 20% of the total lipid composition. It is essential for the optimal function of numerous enzymes that are involved in mitochondrial energy metabolism (Wikipedia). Cardiolipin biosynthesis occurs mainly in the mitochondria, but there also exists an alternative synthesis route for CDP-diacylglycerol that takes place in the endoplasmic reticulum. This second route may supplement this pathway. All membrane-localized enzymes are coloured dark green in the image. First, dihydroxyacetone phosphate (or glycerone phosphate) from glycolysis is used by the cytosolic enzyme glycerol-3-phosphate dehydrogenase [NAD(+)] to synthesize sn-glycerol 3-phosphate. Second, the mitochondrial outer membrane enzyme glycerol-3-phosphate acyltransferase esterifies an acyl-group to the sn-1 position of sn-glycerol 3-phosphate to form 1-acyl-sn-glycerol 3-phosphate (lysophosphatidic acid or LPA). Third, the enzyme 1-acyl-sn-glycerol-3-phosphate acyltransferase converts LPA into phosphatidic acid (PA or 1,2-diacyl-sn-glycerol 3-phosphate) by esterifying an acyl-group to the sn-2 position of the glycerol backbone. PA is then transferred to the inner mitochondrial membrane to continue cardiolipin synthesis. Fourth, magnesium-dependent phosphatidate cytidylyltransferase catalyzes the conversion of PA into CDP-diacylglycerol. Fifth, CDP-diacylglycerol--glycerol-3-phosphate 3-phosphatidyltransferase synthesizes phosphatidylglycerophosphate (PGP). Sixth, phosphatidylglycerophosphatase and protein-tyrosine phosphatase dephosphorylates PGP to form phosphatidylglycerol (PG). Last, cardiolipin synthase catalyzes the synthesis of cardiolipin by transferring a phosphatidyl group from a second CDP-diacylglycerol to PG. It requires a divalent metal cation cofactor.

References
PMID 3027100, PMID 3755721, PMID 3015943, PMID 1721057, PMID 16682971, PMID 16141072